Pyrimidine metabolism in Parvimonas micra
Subsystem of KBase model GCF_000800295.1, a genome-scale metabolic model of Parvimonas micra. It holds 46 reactions and 27 genes.
The model file names no subsystems; reactions are grouped by the subsystem or pathway that their identifiers have in BiGG, VMH, KEGG or MetaCyc, so a group may be only a fragment of its pathway.

1. ATP:CMP phosphotransferase (rxn00364_c0), EC 2.7.4.14, 2.7.4.25
   ATP + CMP + H+ ⇌ ADP + CDP  (cytosol)
   Genes: NW74_RS04455
   KEGG R00512

2. 2'-Deoxycytidine diphosphate:oxidized-thioredoxin 2'-oxidoreductase (rxn06076_c0), EC 1.17.4.1
   CDP + trdrd → H2O + dCDP + trdox  (cytosol)
   Genes: NW74_RS04755 or NW74_RS04760
   KEGG R02024

3. ATP:dCMP phosphotransferase (rxn01219_c0), EC 2.7.4.14, 2.7.4.25
   ATP + H+ + dCMP ⇌ ADP + dCDP  (cytosol)
   Genes: NW74_RS04455
   KEGG R01665

4. dCTP:cytidine 5'-phosphotransferase (rxn01705_c0), EC 2.7.1.48
   dCTP + Cytidine ⇌ CMP + H+ + dCDP  (cytosol)
   Genes: NW74_RS01130
   KEGG R02371

5. dCTP:uridine 5'-phosphotransferase (rxn01674_c0), EC 2.7.1.48
   Uridine + dCTP ⇌ H+ + UMP + dCDP  (cytosol)
   Genes: NW74_RS01130
   KEGG R02327

6. dATP:uridine 5'-phosphotransferase (rxn01129_c0), EC 2.7.1.48
   dATP + Uridine ⇌ H+ + UMP + dADP  (cytosol)
   Genes: NW74_RS01130
   KEGG R01549

7. dTTP:uridine 5'-phosphotransferase (rxn01516_c0), EC 2.7.1.48
   Uridine + TTP ⇌ H+ + UMP + dTDP  (cytosol)
   Genes: NW74_RS01130
   KEGG R02097

8. UTP:uridine 5'-phosphotransferase (rxn00712_c0), EC 2.7.1.48
   UTP + Uridine ⇌ UDP + H+ + UMP  (cytosol)
   Genes: NW74_RS01130
   KEGG R00967

9. dGTP:uridine 5'-phosphotransferase (rxn01370_c0), EC 2.7.1.48
   dGTP + Uridine ⇌ H+ + UMP + dGDP  (cytosol)
   Genes: NW74_RS01130
   KEGG R01880

10. GTP:uridine 5'-phosphotransferase (rxn00713_c0), EC 2.7.1.48
   GTP + Uridine ⇌ GDP + H+ + UMP  (cytosol)
   Genes: NW74_RS01130
   KEGG R00968

11. ATP:uridine 5'-phosphotransferase (rxn00709_c0), EC 2.7.1.48
   ATP + Uridine ⇌ ADP + H+ + UMP  (cytosol)
   Genes: NW74_RS01130
   KEGG R00964

12. dUTP:uridine 5'-phosphotransferase (rxn01679_c0), EC 2.7.1.48
   Uridine + dUTP ⇌ H+ + UMP + dUDP  (cytosol)
   Genes: NW74_RS01130
   KEGG R02332

13. ITP:uridine 5'-phosphotransferase (rxn00715_c0), EC 2.7.1.48
   ITP + Uridine ⇌ H+ + IDP + UMP  (cytosol)
   Genes: NW74_RS01130
   KEGG R00970

14. ITP:cytidine 5'-phosphotransferase (rxn00707_c0), EC 2.7.1.48
   ITP + Cytidine ⇌ CMP + H+ + IDP  (cytosol)
   Genes: NW74_RS04455
   KEGG R00962

15. ATP:UMP phosphotransferase (rxn00119_c0), EC 2.7.4.14, 2.7.4.22, 2.7.4.4
   ATP + H+ + UMP → ADP + UDP  (cytosol)
   KEGG R00158

16. dUTP:cytidine 5'-phosphotransferase (rxn01706_c0), EC 2.7.1.48
   dUTP + Cytidine ⇌ CMP + H+ + dUDP  (cytosol)
   Genes: NW74_RS01130
   KEGG R02372

17. dGTP:cytidine 5'-phosphotransferase (rxn01510_c0), EC 2.7.1.48
   dGTP + Cytidine ⇌ CMP + H+ + dGDP  (cytosol)
   Genes: NW74_RS01130
   KEGG R02091

18. dTTP:cytidine 5'-phosphotransferase (rxn01515_c0), EC 2.7.1.48
   TTP + Cytidine ⇌ CMP + H+ + dTDP  (cytosol)
   Genes: NW74_RS01130
   KEGG R02096

19. ATP:dTMP phosphotransferase (rxn01513_c0), EC 2.7.4.12, 2.7.4.13, 2.7.4.9
   ATP + H+ + dTMP ⇌ ADP + dTDP  (cytosol)
   Genes: NW74_RS01715
   KEGG R02094

20. dATP:cytidine 5'-phosphotransferase (rxn01128_c0), EC 2.7.1.48
   dATP + Cytidine ⇌ CMP + H+ + dADP  (cytosol)
   Genes: NW74_RS01130
   KEGG R01548

21. NADPH:oxidized-thioredoxin oxidoreductase (rxn05289_c0), EC 1.6.4.5, 1.8.1.9
   NADPH + H+ + trdox ⇌ NADP + trdrd  (cytosol)
   Genes: NW74_RS03515
   KEGG R02016

22. 2'-Deoxyuridine 5'-triphosphate:oxydized-thioredoxin 2'-oxidoreductase (rxn05235_c0), EC 1.17.4.2
   CTP + trdrd → H2O + dCTP + trdox  (cytosol)
   Genes: NW74_RS01840
   KEGG R02022

23. 2'-Deoxyuridine 5'-triphosphate:oxydized-thioredoxin 2'-oxidoreductase (rxn05236_c0), EC 1.17.4.2
   UTP + trdrd → H2O + dUTP + trdox  (cytosol)
   Genes: NW74_RS01840
   KEGG R02023

24. dUTP nucleotidohydrolase (rxn01519_c0), EC 3.6.1.19, 3.6.1.23
   H2O + dUTP → PPi + 2 H+ + dUMP  (cytosol)
   Genes: NW74_RS03925
   KEGG R02100

25. ATP:deoxyuridine 5'-phosphotransferase (rxn01518_c0), EC 2.7.1.21
   ATP + Deoxyuridine ⇌ ADP + H+ + dUMP  (cytosol)
   Genes: NW74_RS02730
   KEGG R02099

26. 5,10-Methylenetetrahydrofolate:dUMP C-methyltransferase (rxn01520_c0), EC 2.1.1.45
   5-10-Methylenetetrahydrofolate + dUMP → dTMP + Dihydrofolate  (cytosol)
   Genes: NW74_RS01470
   KEGG R02101

27. ATP:thymidine 5'-phosphotransferase (rxn01143_c0), EC 2.7.1.21
   ATP + Thymidine ⇌ ADP + H+ + dTMP  (cytosol)
   Genes: NW74_RS02730
   KEGG R01567

28. 2'-Deoxyuridine 5'-diphosphate:oxidized-thioredoxin 2'-oxidoreductase (rxn06075_c0), EC 1.17.4.1
   UDP + trdrd → H2O + dUDP + trdox  (cytosol)
   Genes: NW74_RS04755 or NW74_RS04760
   KEGG R02018

29. dCMP aminohydrolase (rxn01217_c0), EC 3.5.4.12
   H2O + H+ + dCMP → NH3 + dUMP  (cytosol)
   Genes: NW74_RS05590
   KEGG R01663

30. Orotidine-5'-phosphate:diphosphate phospho-alpha-D-ribosyl-transferase (rxn01362_c0), EC 2.4.2.10
   PRPP + Orotate → PPi + H+ + Orotidylic acid  (cytosol)
   Genes: NW74_RS07505
   KEGG R01870

31. orotidine-5'-phosphate carboxy-lyase (UMP-forming) (rxn00710_c0), EC 4.1.1.23
   H+ + Orotidylic acid → CO2 + UMP  (cytosol)
   Genes: NW74_RS07520
   KEGG R00965

32. (S)-Dihydroorotate amidohydrolase (rxn01465_c0), EC 3.5.2.3
   H2O + S-Dihydroorotate ⇌ H+ + N-Carbamoyl-L-aspartate  (cytosol)
   Genes: NW74_RS07525
   KEGG R01993

33. GTP:cytidine 5'-phosphotransferase (rxn00369_c0), EC 2.7.1.-, 2.7.1.48
   GTP + Cytidine ⇌ GDP + CMP + H+  (cytosol)
   Genes: NW74_RS01130
   KEGG R00517

34. 2',3'-Cyclic CMP 3'-nucleotidohydrolase (rxn02762_c0), EC 3.1.4.16
   H2O + 2',3'-Cyclic CMP → H+ + 3'-CMP  (cytosol)
   Genes: NW74_RS05105
   KEGG R03929

35. 2',3'-Cyclic UMP 3'-nucleotidohydrolase (rxn02522_c0), EC 3.1.4.16
   H2O + 2',3'-Cyclic UMP → H+ + 3'-UMP  (cytosol)
   Genes: NW74_RS05105
   KEGG R03538

36. UTP:L-glutamine amido-ligase (ADP-forming) (rxn00412_c0), EC 6.3.4.2
   H2O + ATP + L-Glutamine + UTP → ADP + Phosphate + L-Glutamate + CTP + 2 H+  (cytosol)
   Genes: NW74_RS04645
   KEGG R00573

37. UTP:ammonia ligase(ADP-forming) (rxn00410_c0), EC 6.3.4.2
   ATP + NH3 + UTP ⇌ ADP + Phosphate + CTP + 2 H+  (cytosol)
   Genes: NW74_RS04645
   KEGG R00571

38. Carbamoyl-phosphate:L-aspartate carbamoyltransferase (rxn01018_c0), EC 2.1.3.2
   L-Aspartate + Carbamoylphosphate → Phosphate + H+ + N-Carbamoyl-L-aspartate  (cytosol)
   Genes: NW74_RS07535 or NW74_RS07530
   KEGG R01397

39. ATP:cytidine 5'-phosphotransferase (rxn00365_c0), EC 2.7.1.-, 2.7.1.213, 2.7.1.48
   ATP + Cytidine ⇌ ADP + CMP + H+  (cytosol)
   Genes: NW74_RS01130
   KEGG R00513

40. UTP:cytidine 5'-phosphotransferase (rxn00368_c0), EC 2.7.1.48
   UTP + Cytidine ⇌ UDP + CMP + H+  (cytosol)
   Genes: NW74_RS01130
   KEGG R00516

41. Deoxycytidine aminohydrolase (rxn01800_c0), EC 3.5.4.14, 3.5.4.5
   H2O + H+ + Deoxycytidine → NH3 + Deoxyuridine  (cytosol)
   Genes: NW74_RS03680
   KEGG R02485

42. deoxyuridine:orthophosphate 2-deoxy-D-ribosyltransferase (rxn01799_c0), EC 2.4.2.1, 2.4.2.23, 2.4.2.3
   Phosphate + Deoxyuridine ⇌ Uracil + deoxyribose-1-phosphate  (cytosol)
   Genes: NW74_RS05950
   KEGG R02484

43. uracil hydro-lyase (adding D-ribose 5-phosphate;pseudouridine-5'-phosphate-forming) (rxn00776_c0), EC 3.2.-.-, 4.2.1.70
   Uracil + ribose-5-phosphate → H2O + Pseudouridine 5'-phosphate  (cytosol)
   Genes: (NW74_RS03625 and NW74_RS06285) or (NW74_RS06525 and NW74_RS01040 and NW74_RS02720)
   KEGG R01055

44. UMP:diphosphate phospho-alpha-D-ribosyltransferase (rxn00711_c0), EC 2.4.2.9
   Uracil + PRPP → PPi + H+ + UMP  (cytosol)
   Genes: NW74_RS05085
   KEGG R00966

45. Uridine:phosphate alpha-D-ribosyltransferase (rxn01366_c0), EC 2.4.2.2, 2.4.2.3
   Phosphate + Uridine ⇌ Uracil + Ribose 1-phosphate  (cytosol)
   Genes: NW74_RS04605
   KEGG R01876

46. Cytidine aminohydrolase (rxn01368_c0), EC 3.5.4.5
   H2O + H+ + Cytidine → NH3 + Uridine  (cytosol)
   Genes: NW74_RS03680
   KEGG R01878